Methionine and cysteine metabolism in Actinomyces meyeri DSM 20733
Subsystem of AGORA2 Actinomyces meyeri DSM 20733, a genome-scale metabolic model of Actinomyces meyeri DSM 20733, version 2.01. It holds 9 reactions and 8 genes.

1. S-adenosylhomocysteine nucleosidase reversible, EC 3.2.2.9
   S-Adenosyl-L-homocysteine + H2O <-> Adenine + S-Ribosyl-L-homocysteine  (cytosol)
   Genes: BLT68_RS08210 and BLT68_RS08210

2. S-ribosylhomocysteine cleavage enzyme, EC 4.4.1.21
   S-Ribosyl-L-homocysteine -> 4,5-dihydroxy-2,3-pentanedione + L-homocysteine  (cytosol)
   Genes: BLT68_RS03560

3. cystathionine b-lyase, EC 4.4.1.8
   L-cystathionine + H2O -> L-homocysteine + Ammonium + Pyruvate  (cytosol)
   Genes: BLT68_RS03455

4. L-methionine-S-oxide reductase, reversible, EC 1.8.4.13, 1.8.4.14
   L-Methionine Sulfoxide + Reduced thioredoxin <-> H2O + L-methionine + Oxidized thioredoxin  (cytosol)
   Genes: BLT68_RS07415

5. Methionine Adenosyltransferase, EC 2.5.1.6
   ATP + H2O + L-methionine -> S-Adenosyl-L-methionine + phosphate + Diphosphate  (cytosol)
   Genes: BLT68_RS01865

6. cysteine synthase (Thiosulfate), EC 2.5.1.47
   O-Acetyl-L-serine + Reduced thioredoxin + thiosulfate(2-) <-> Acetate + L-cysteine + H+ + Sulfite + Oxidized thioredoxin  (cytosol)
   Genes: BLT68_RS02695

7. Serine acetyltransferase (EC 2.3.1.30)
   Acetyl-CoA + L-serine -> O-Acetyl-L-serine + CoA  (cytosol)
   Genes: BLT68_RS02700

8. cysteine synthase, EC 2.5.1.47
   O-Acetyl-L-serine + Hydrogen sulfide -> Acetate + L-cysteine + H+  (cytosol)
   Genes: BLT68_RS02695

9. L-Serine Ammonia-Lyase Ec:4.3.1.17
   L-serine -> Ammonium + Pyruvate  (cytosol)
   Genes: BLT68_RS08215 and BLT68_RS08215